Glycerophospholipid metabolism in Roseburia intestinalis
Subsystem of Roseburia intestinalis L1-82 (cgj-tang/MAMBO_MCMC_run), a genome-scale metabolic model of Roseburia intestinalis. It holds 139 reactions and 19 genes.
The model file names no subsystems; reactions are grouped by the subsystem or pathway that their identifiers have in BiGG, VMH, KEGG or MetaCyc, so a group may be only a fragment of its pathway.

1. anteisoheptadecanoyl-UDP-glucosyltransferase (monoglucosyl)
   1,2-Dianteisoheptadecanoyl-sn-glycerol + UDPglucose ⇌ H+ + Monoglucosyl-1,2 dianteisoheptadecanoylglycerol + UDP  (cytosol)
   Genes: 0000000.0.peg.1124

2. anteisoheptadecanoyl-UDP-glucosyltransferase (diglucosyl)
   Monoglucosyl-1,2 dianteisoheptadecanoylglycerol + UDPglucose ⇌ Diglucosyl-1,2 dianteisoheptadecanoylglycerol + H+ + UDP  (cytosol)
   Genes: 0000000.0.peg.1124

3. 14-methyl-hexa-decanoyl-ACP[acyl-carrier-protein] transferase, EC 2.3.1.180
   14-methyl-hexa-decanoyl-ACP + CoA ⇌ acyl carrier protein + fa12coa,Anteiso-C17:0 CoA Anteisoheptadecanoyl-CoA  (cytosol)
   Genes: 0000000.0.peg.155

4. 2-methylbutanoyl-CoA[acyl-carrier-protein] transferase, EC 2.3.1.180
   2-methylbutanoyl-CoA(4-) + acyl carrier protein ⇌ 2-methylbutanoyl-ACP,2-methylbutyryl-ACP + CoA  (cytosol)
   Genes: 0000000.0.peg.155

5. 12-methyl-tetra-decanoyl-ACP[acyl-carrier-protein] transferase, EC 2.3.1.180
   12-methyl-tetra-decanoyl-ACP + CoA ⇌ acyl carrier protein + fa4coa,Anteiso-C15:0 CoA Anteisopentadecanoyl-CoA  (cytosol)
   Genes: 0000000.0.peg.155

6. 2-methylpropionyl-CoA[acyl-carrier-protein] transferase, EC 2.3.1.180
   acyl carrier protein + isobutyryl-CoA(4-) ⇌ 2-methylpropionyl-ACP,isobutyryl-ACP + CoA  (cytosol)
   Genes: 0000000.0.peg.155

7. 14-methyl-pentadecanoyl-ACP[acyl-carrier-protein] transferase, EC 2.3.1.180
   14-methyl-pentadecanoyl-ACP + CoA ⇌ acyl carrier protein + fa6coa,Iso-C16:0 CoA Isohexadecanoyl-CoA  (cytosol)
   Genes: 0000000.0.peg.155

8. 15-methyl-hexa-decanoyl-ACP[acyl-carrier-protein] transferase, EC 2.3.1.180
   15-methyl-hexa-decanoyl-ACP + CoA ⇌ acyl carrier protein + fa11coa, Iso-C17:0 CoA Isoheptadecanoyl-CoA  (cytosol)
   Genes: 0000000.0.peg.155

9. 13-methyl-tetra-decanoyl-ACP[acyl-carrier-protein] transferase, EC 2.3.1.180
   13-methyl-tetra-decanoyl-ACP + CoA ⇌ acyl carrier protein + fa3coa,Iso-C15:0 CoA Isopentadecanoyl-CoA  (cytosol)
   Genes: 0000000.0.peg.155

10. 12-methyl-tridecanoyl-ACP[acyl-carrier-protein] transferase, EC 2.3.1.180
   12-methyl-tridecanoyl-ACP + CoA ⇌ acyl carrier protein + fa1coa,Iso-C14:0 CoA Isotetradecanoyl-CoA  (cytosol)
   Genes: 0000000.0.peg.155

11. 3-methylbutanoyl-CoA[acyl-carrier-protein] transferase, EC 2.3.1.180
   acyl carrier protein + Isovaleryl-CoA ⇌ 3-methylbutanoyl-ACP,isovaleryl-ACP + CoA  (cytosol)
   Genes: 0000000.0.peg.155

12. hexadecanoyl-ACP[acyl-carrier-protein] transferase, EC 2.3.1.180
   CoA + Palmitoyl-ACP (n-C16:0ACP) ⇌ acyl carrier protein + Palmitoyl-CoA (n-C16:0CoA)  (cytosol)
   Genes: 0000000.0.peg.155

13. stearyl-ACP[acyl-carrier-protein] transferase, EC 2.3.1.180
   CoA + Octadecanoyl-ACP (n-C18:0ACP) ⇌ acyl carrier protein + Stearoyl-CoA (n-C18:0CoA)  (cytosol)
   Genes: 0000000.0.peg.155

14. tetradecanoyl-ACP[acyl-carrier-protein] transferase, EC 2.3.1.180
   CoA + Myristoyl-ACP (n-C14:0ACP) ⇌ acyl carrier protein + Tetradecanoyl-CoA (n-C14:0CoA)  (cytosol)
   Genes: 0000000.0.peg.155

15. myristoyl-1-acylglycerol-3-phosphate O-acyltransferase, EC 2.3.1.51
   1-tetradecanoyl-sn-glycerol 3-phosphate + Tetradecanoyl-CoA (n-C14:0CoA) → CoA + 1,2-ditetradecanoyl-sn-glycerol 3-phosphate  (cytosol)
   Genes: 0000000.0.peg.1116 or 0000000.0.peg.2895

16. CDP-diacylglycerol synthetase (n-C14:0), EC 2.7.7.41
   CTP + H+ + 1,2-ditetradecanoyl-sn-glycerol 3-phosphate → CDP-1,2-ditetradecanoylglycerol + Diphosphate  (cytosol)
   Genes: 0000000.0.peg.3369

17. Phosphatidylglycerol synthase (n-C14:0), EC 2.7.8.5
   CDP-1,2-ditetradecanoylglycerol + Glycerol 3-phosphate → CMP + H+ + Phosphatidylglycerophosphate (ditetradecanoyl, n-C14:0)  (cytosol)
   Genes: 0000000.0.peg.829

18. phosphatidylglycerol phosphate phosphatase (n-C14:0), EC 3.1.3.27
   H2O + Phosphatidylglycerophosphate (ditetradecanoyl, n-C14:0) → Phosphatidylglycerol (ditetradecanoyl, n-C14:0) + phosphate  (cytosol)
   Genes: 0000000.0.peg.692

19. myristoyl-cardiolipin synthase, EC 2.7.8.-
   2 Phosphatidylglycerol (ditetradecanoyl, n-C14:0) ⇌ cardiolipin (tetratetradecanoyl, n-C14:0) + Glycerol  (cytosol)
   Genes: 0000000.0.peg.2638 or 0000000.0.peg.2719 or 0000000.0.peg.2976 or 0000000.0.peg.2984

20. palmitoyl-cardiolipin synthase, EC 2.7.8.-
   2 Phosphatidylglycerol (dihexadecanoyl, n-C16:0) ⇌ cardiolipin (tetrahexadecanoyl, n-C16:0) + Glycerol  (cytosol)
   Genes: 0000000.0.peg.2638 or 0000000.0.peg.2719 or 0000000.0.peg.2976 or 0000000.0.peg.2984

21. stearoyl-cardiolipin synthase, EC 2.7.8.-
   2 Phosphatidylglycerol (dioctadecanoyl, n-C18:0) ⇌ cardiolipin (tetraoctadecanoyl, n-C18:0) + Glycerol  (cytosol)
   Genes: 0000000.0.peg.2638 or 0000000.0.peg.2719 or 0000000.0.peg.2976 or 0000000.0.peg.2984

22. anteisopentadecanoyl-cardiolipin synthase, EC 2.7.8.-
   2 Phosphatidylglycerol (12-methyl-tetradecanoyl, anteiso-C15) ⇌ cardiolipin (12-methyl-tetradecanoyl, anteiso-C15) + Glycerol  (cytosol)
   Genes: 0000000.0.peg.2638 or 0000000.0.peg.2719 or 0000000.0.peg.2976 or 0000000.0.peg.2984

23. anteisoheptadecanoyl-cardiolipin synthase, EC 2.7.8.-
   2 Phosphatidylglycerol (14-methyl-hexadecanoyl, anteiso-C17) ⇌ cardiolipin (14-methyl-hexadecanoyl, anteiso-C17) + Glycerol  (cytosol)
   Genes: 0000000.0.peg.2638 or 0000000.0.peg.2719 or 0000000.0.peg.2976 or 0000000.0.peg.2984

24. isotetradecanoyl-cardiolipin synthase, EC 2.7.8.-
   2 Phosphatidylglycerol (12-methyltridecanoyl, iso-C14) ⇌ cardiolipin (12-methyl-tridecanoyl, iso-C14) + Glycerol  (cytosol)
   Genes: 0000000.0.peg.2638 or 0000000.0.peg.2719 or 0000000.0.peg.2976 or 0000000.0.peg.2984

25. isopentadecanoyl-cardiolipin synthase, EC 2.7.8.-
   2 Phosphatidylglycerol (13-methyltetradecanoyl, iso-C15) ⇌ cardiolipin (13-methyl-tetradecanoyl, iso-C15) + Glycerol  (cytosol)
   Genes: 0000000.0.peg.2638 or 0000000.0.peg.2719 or 0000000.0.peg.2976 or 0000000.0.peg.2984

26. isohexadecanoyl-cardiolipin synthase, EC 2.7.8.-
   2 Phosphatidylglycerol (14-methylpentadecanoyl, iso-C16) ⇌ cardiolipin (14-methyl-pentadecanoyl, iso-C16) + Glycerol  (cytosol)
   Genes: 0000000.0.peg.2638 or 0000000.0.peg.2719 or 0000000.0.peg.2976 or 0000000.0.peg.2984

27. isoheptadecanoyl-cardiolipin synthase, EC 2.7.8.-
   2 Phosphatidylglycerol (15-methyl-hexadecanoyl, iso-C17) ⇌ cardiolipin (15-methyl-hexadecanoyl, iso-C17) + Glycerol  (cytosol)
   Genes: 0000000.0.peg.2638 or 0000000.0.peg.2719 or 0000000.0.peg.2976 or 0000000.0.peg.2984

28. stearoyl-1-acylglycerol-3-phosphate O-acyltransferase, EC 2.3.1.51
   1-octadecanoyl-sn-glycerol 3-phosphate + Stearoyl-CoA (n-C18:0CoA) → CoA + 1,2-dioctadecanoyl-sn-glycerol 3-phosphate  (cytosol)
   Genes: 0000000.0.peg.1116 or 0000000.0.peg.2895

29. CDP-diacylglycerol synthetase (n-C18:0), EC 2.7.7.41
   CTP + H+ + 1,2-dioctadecanoyl-sn-glycerol 3-phosphate → CDP-1,2-dioctadecanoylglycerol + Diphosphate  (cytosol)
   Genes: 0000000.0.peg.3369

30. Phosphatidylglycerol synthase (n-C18:0), EC 2.7.8.5
   CDP-1,2-dioctadecanoylglycerol + Glycerol 3-phosphate → CMP + H+ + Phosphatidylglycerophosphate (dioctadecanoyl, n-C18:0)  (cytosol)
   Genes: 0000000.0.peg.829

31. phosphatidylglycerol phosphate phosphatase (n-C18:0), EC 3.1.3.27
   H2O + Phosphatidylglycerophosphate (dioctadecanoyl, n-C18:0) → Phosphatidylglycerol (dioctadecanoyl, n-C18:0) + phosphate  (cytosol)
   Genes: 0000000.0.peg.692

32. palmitoyl-1-acylglycerol-3-phosphate O-acyltransferase, EC 2.3.1.51
   1-hexadecanoyl-sn-glycerol 3-phosphate + Palmitoyl-CoA (n-C16:0CoA) → CoA + 1,2-dihexadecanoyl-sn-glycerol 3-phosphate  (cytosol)
   Genes: 0000000.0.peg.1116 or 0000000.0.peg.2895

33. CDP-diacylglycerol synthetase (n-C16:0), EC 2.7.7.41
   CTP + H+ + 1,2-dihexadecanoyl-sn-glycerol 3-phosphate → CDP-1,2-dihexadecanoylglycerol + Diphosphate  (cytosol)
   Genes: 0000000.0.peg.3369

34. Phosphatidylglycerol synthase (n-C16:0), EC 2.7.8.5
   CDP-1,2-dihexadecanoylglycerol + Glycerol 3-phosphate → CMP + H+ + Phosphatidylglycerophosphate (dihexadecanoyl, n-C16:0)  (cytosol)
   Genes: 0000000.0.peg.829

35. phosphatidylglycerol phosphate phosphatase (n-C16:0), EC 3.1.3.27
   H2O + Phosphatidylglycerophosphate (dihexadecanoyl, n-C16:0) → Phosphatidylglycerol (dihexadecanoyl, n-C16:0) + phosphate  (cytosol)
   Genes: 0000000.0.peg.692

36. isotetradecanoyl-1-acylglycerol-3-phosphate O-acyltransferase, EC 2.3.1.51
   1-isotetradecanoyl-sn-glycerol 3-phosphate (12-methyl-tridecanoyl, iso-C14) + fa1coa,Iso-C14:0 CoA Isotetradecanoyl-CoA → CoA + H+ + 1,2-diisotetradecanoyl-sn-glycerol 3-phosphate (12-methyl-tridecanoyl, iso-C14)  (cytosol)
   Genes: 0000000.0.peg.1116 or 0000000.0.peg.2895

37. isotetradecanoyl-phosphatidate cytidylyltransferase, EC 2.7.7.41
   CTP + H+ + 1,2-diisotetradecanoyl-sn-glycerol 3-phosphate (12-methyl-tridecanoyl, iso-C14) → CDP-1,2-diisotetradecanoylglycerol (12-methyl-tridecanoyl, iso-C14) + Diphosphate  (cytosol)
   Genes: 0000000.0.peg.3369

38. isotetradecanoyl-CDPdiacylglycerolsn-glycerol-3-phosphate 3-phosphatidyltransferase, EC 2.7.8.5
   CDP-1,2-diisotetradecanoylglycerol (12-methyl-tridecanoyl, iso-C14) + Glycerol 3-phosphate → CMP + H+ + Phosphatidylglycerophosphate (12-methyltridecanoyl, iso-C14)  (cytosol)
   Genes: 0000000.0.peg.829

39. isotetradecanoyl-Phosphatidylglycerophosphate phosphohydrolase, EC 3.1.3.27
   H2O + Phosphatidylglycerophosphate (12-methyltridecanoyl, iso-C14) → Phosphatidylglycerol (12-methyltridecanoyl, iso-C14) + phosphate  (cytosol)
   Genes: 0000000.0.peg.692

40. isotetradecanoyl-glycerol-3-phosphate O-acyltransferase, EC 2.3.1.15
   Glycerol 3-phosphate + H+ + fa1coa,Iso-C14:0 CoA Isotetradecanoyl-CoA → 1-isotetradecanoyl-sn-glycerol 3-phosphate (12-methyl-tridecanoyl, iso-C14) + CoA  (cytosol)
   Genes: (0000000.0.peg.1123 and 0000000.0.peg.3052) or (0000000.0.peg.3052 and 0000000.0.peg.3505)

41. isopentadecanoyl-1-acylglycerol-3-phosphate O-acyltransferase, EC 2.3.1.51
   1-isopentadecanoyl-sn-glycerol 3-phosphate (13-methyl-tetradecanoyl, iso-C15) + fa3coa,Iso-C15:0 CoA Isopentadecanoyl-CoA → CoA + H+ + 1,2-diisopentadecanoyl-sn-glycerol 3-phosphate (13-methyl-tetradecanoyl, iso-C15)  (cytosol)
   Genes: 0000000.0.peg.1116 or 0000000.0.peg.2895

42. isopentadecanoyl-phosphatidate cytidylyltransferase, EC 2.7.7.41
   CTP + H+ + 1,2-diisopentadecanoyl-sn-glycerol 3-phosphate (13-methyl-tetradecanoyl, iso-C15) → CDP-1,2-diisopentadecanoylglycerol (13-methyl-tetradecanoyl, iso-C15) + Diphosphate  (cytosol)
   Genes: 0000000.0.peg.3369

43. isopentadecanoyl-CDPdiacylglycerolsn-glycerol-3-phosphate 3-phosphatidyltransferase, EC 2.7.8.5
   CDP-1,2-diisopentadecanoylglycerol (13-methyl-tetradecanoyl, iso-C15) + Glycerol 3-phosphate → CMP + H+ + Phosphatidylglycerophosphate (13-methyltetradecanoyl, iso-C15)  (cytosol)
   Genes: 0000000.0.peg.829

44. isopentadecanoyl-Phosphatidylglycerophosphate phosphohydrolase, EC 3.1.3.27
   H2O + Phosphatidylglycerophosphate (13-methyltetradecanoyl, iso-C15) → Phosphatidylglycerol (13-methyltetradecanoyl, iso-C15) + phosphate  (cytosol)
   Genes: 0000000.0.peg.692

45. isopentadecanoyl-glycerol-3-phosphate O-acyltransferase, EC 2.3.1.15
   Glycerol 3-phosphate + H+ + fa3coa,Iso-C15:0 CoA Isopentadecanoyl-CoA → 1-isopentadecanoyl-sn-glycerol 3-phosphate (13-methyl-tetradecanoyl, iso-C15) + CoA  (cytosol)
   Genes: (0000000.0.peg.1123 and 0000000.0.peg.3052) or (0000000.0.peg.3052 and 0000000.0.peg.3505)

46. isoheptadecanoyl-1-acylglycerol-3-phosphate O-acyltransferase, EC 2.3.1.51
   1-isoheptadecanoyl-sn-glycerol 3-phosphate (15-methyl-hexadecanoyl, iso-C17) + fa11coa, Iso-C17:0 CoA Isoheptadecanoyl-CoA → CoA + 1,2-diisoheptadecanoyl-sn-glycerol 3-phosphate (15-methyl-hexadecanoyl, iso-C17)  (cytosol)
   Genes: 0000000.0.peg.1116 or 0000000.0.peg.2895

47. isoheptadecanoyl-phosphatidate cytidylyltransferase, EC 2.7.7.41
   CTP + H+ + 1,2-diisoheptadecanoyl-sn-glycerol 3-phosphate (15-methyl-hexadecanoyl, iso-C17) → CDP-1,2-diisoheptadecanoylglycerol (15-methyl-hexadecanoyl, iso-C17) + Diphosphate  (cytosol)
   Genes: 0000000.0.peg.3369

48. isoheptadecanoyl-CDPdiacylglycerolsn-glycerol-3-phosphate 3-phosphatidyltransferase, EC 2.7.8.5
   CDP-1,2-diisoheptadecanoylglycerol (15-methyl-hexadecanoyl, iso-C17) + Glycerol 3-phosphate → CMP + H+ + Phosphatidylglycerophosphate (15-methyl-hexadecanoyl, iso-C17)  (cytosol)
   Genes: 0000000.0.peg.829

49. isoheptadecanoyl-Phosphatidylglycerophosphate phosphohydrolase, EC 3.1.3.27
   H2O + Phosphatidylglycerophosphate (15-methyl-hexadecanoyl, iso-C17) → Phosphatidylglycerol (15-methyl-hexadecanoyl, iso-C17) + phosphate  (cytosol)
   Genes: 0000000.0.peg.692

50. isoheptadecanoyl-glycerol-3-phosphate O-acyltransferase, EC 2.3.1.15
   Glycerol 3-phosphate + fa11coa, Iso-C17:0 CoA Isoheptadecanoyl-CoA → 1-isoheptadecanoyl-sn-glycerol 3-phosphate (15-methyl-hexadecanoyl, iso-C17) + CoA  (cytosol)
   Genes: (0000000.0.peg.1123 and 0000000.0.peg.3052) or (0000000.0.peg.3052 and 0000000.0.peg.3505)

51. isohexadecanoyl-1-acylglycerol-3-phosphate O-acyltransferase, EC 2.3.1.51
   1-isohexadecanoyl-sn-glycerol 3-phosphate (14-methyl-pentadecanoyl, iso-C16) + fa6coa,Iso-C16:0 CoA Isohexadecanoyl-CoA → CoA + H+ + 1,2-diisohexadecanoyl-sn-glycerol 3-phosphate (14-methyl-pentadecanoyl, iso-C16)  (cytosol)
   Genes: 0000000.0.peg.1116 or 0000000.0.peg.2895

52. isohexadecanoyl-phosphatidate cytidylyltransferase, EC 2.7.7.41
   CTP + H+ + 1,2-diisohexadecanoyl-sn-glycerol 3-phosphate (14-methyl-pentadecanoyl, iso-C16) → CDP-1,2-diisohexadecanoylglycerol (14-methyl-pentadecanoyl, iso-C16) + Diphosphate  (cytosol)
   Genes: 0000000.0.peg.3369

53. isohexadecanoyl-CDPdiacylglycerolsn-glycerol-3-phosphate 3-phosphatidyltransferase, EC 2.7.8.5
   CDP-1,2-diisohexadecanoylglycerol (14-methyl-pentadecanoyl, iso-C16) + Glycerol 3-phosphate → CMP + H+ + Phosphatidylglycerophosphate (14-methylpentadecanoyl, iso-C16)  (cytosol)
   Genes: 0000000.0.peg.829

54. isohexadecanoyl-Phosphatidylglycerophosphate phosphohydrolase, EC 3.1.3.27
   H2O + Phosphatidylglycerophosphate (14-methylpentadecanoyl, iso-C16) → Phosphatidylglycerol (14-methylpentadecanoyl, iso-C16) + phosphate  (cytosol)
   Genes: 0000000.0.peg.692

55. isohexadecanoyl-glycerol-3-phosphate O-acyltransferase, EC 2.3.1.15
   Glycerol 3-phosphate + H+ + fa6coa,Iso-C16:0 CoA Isohexadecanoyl-CoA → 1-isohexadecanoyl-sn-glycerol 3-phosphate (14-methyl-pentadecanoyl, iso-C16) + CoA  (cytosol)
   Genes: (0000000.0.peg.1123 and 0000000.0.peg.3052) or (0000000.0.peg.3052 and 0000000.0.peg.3505)

56. anteisopentadecanoyl-1-acylglycerol-3-phosphate O-acyltransferase, EC 2.3.1.51
   1-anteisopentadecanoyl-sn-glycerol 3-phosphate (12-methyl-tetradecanoyl, anteiso-C15) + fa4coa,Anteiso-C15:0 CoA Anteisopentadecanoyl-CoA → CoA + H+ + 1,2-dianteisopentadecanoyl-sn-glycerol 3-phosphate (12-methyl-tetradecanoyl, anteiso-C15)  (cytosol)
   Genes: 0000000.0.peg.1116 or 0000000.0.peg.2895

57. anteisopentadecanoyl-phosphatidate cytidylyltransferase, EC 2.7.7.41
   CTP + H+ + 1,2-dianteisopentadecanoyl-sn-glycerol 3-phosphate (12-methyl-tetradecanoyl, anteiso-C15) → CDP-1,2-dianteisopentadecanoylglycerol (12-methyl-tetradecanoyl, anteiso-C15) + Diphosphate  (cytosol)
   Genes: 0000000.0.peg.3369

58. anteisopentadecanoyl-CDPdiacylglycerolsn-glycerol-3-phosphate 3-phosphatidyltransferase, EC 2.7.8.5
   CDP-1,2-dianteisopentadecanoylglycerol (12-methyl-tetradecanoyl, anteiso-C15) + Glycerol 3-phosphate → CMP + H+ + Phosphatidylglycerophosphate (12-methyl-tetradecanoyl, anteiso-C15)  (cytosol)
   Genes: 0000000.0.peg.829

59. anteisopentadecanoyl-Phosphatidylglycerophosphate phosphohydrolase, EC 3.1.3.27
   H2O + Phosphatidylglycerophosphate (12-methyl-tetradecanoyl, anteiso-C15) → Phosphatidylglycerol (12-methyl-tetradecanoyl, anteiso-C15) + phosphate  (cytosol)
   Genes: 0000000.0.peg.692

60. anteisopentadecanoyl-glycerol-3-phosphate O-acyltransferase, EC 2.3.1.15
   fa4coa,Anteiso-C15:0 CoA Anteisopentadecanoyl-CoA + Glycerol 3-phosphate + H+ → 1-anteisopentadecanoyl-sn-glycerol 3-phosphate (12-methyl-tetradecanoyl, anteiso-C15) + CoA  (cytosol)
   Genes: (0000000.0.peg.1123 and 0000000.0.peg.3052) or (0000000.0.peg.3052 and 0000000.0.peg.3505)

61. anteisoheptadecanoyl-1-acylglycerol-3-phosphate O-acyltransferase, EC 2.3.1.51
   1-anteisoheptadecanoyl-sn-glycerol 3-phosphate (14-methyl-hexadecanoyl, anteiso-C17) + fa12coa,Anteiso-C17:0 CoA Anteisoheptadecanoyl-CoA → CoA + 1,2-dianteisoheptadecanoyl-sn-glycerol 3-phosphate (14-methyl-hexadecanoyl, anteiso-C17)  (cytosol)
   Genes: 0000000.0.peg.1116 or 0000000.0.peg.2895

62. anteisoheptadecanoyl-phosphatidate cytidylyltransferase, EC 2.7.7.41
   CTP + H+ + 1,2-dianteisoheptadecanoyl-sn-glycerol 3-phosphate (14-methyl-hexadecanoyl, anteiso-C17) → CDP-1,2-dianteisoheptadecanoylglycerol (14-methyl-hexadecanoyl, anteiso-C17) + Diphosphate  (cytosol)
   Genes: 0000000.0.peg.3369

63. anteisoheptadecanoyl-CDPdiacylglycerolsn-glycerol-3-phosphate 3-phosphatidyltransferase, EC 2.7.8.5
   CDP-1,2-dianteisoheptadecanoylglycerol (14-methyl-hexadecanoyl, anteiso-C17) + Glycerol 3-phosphate → CMP + H+ + Phosphatidylglycerophosphate (14-methyl-hexadecanoyl, anteiso-C17)  (cytosol)
   Genes: 0000000.0.peg.829

64. anteisoheptadecanoyl-Phosphatidylglycerophosphate phosphohydrolase, EC 3.1.3.27
   H2O + Phosphatidylglycerophosphate (14-methyl-hexadecanoyl, anteiso-C17) → Phosphatidylglycerol (14-methyl-hexadecanoyl, anteiso-C17) + phosphate  (cytosol)
   Genes: 0000000.0.peg.692

65. anteisoheptadecanoyl-glycerol-3-phosphate O-acyltransferase, EC 2.3.1.15
   fa12coa,Anteiso-C17:0 CoA Anteisoheptadecanoyl-CoA + Glycerol 3-phosphate → 1-anteisoheptadecanoyl-sn-glycerol 3-phosphate (14-methyl-hexadecanoyl, anteiso-C17) + CoA  (cytosol)
   Genes: (0000000.0.peg.1123 and 0000000.0.peg.3052) or (0000000.0.peg.3052 and 0000000.0.peg.3505)

66. anteisopentadecanoyl-UDP-glucosyltransferase (monoglucosyl)
   1,2-Dianteisopentadecanoyl-sn-glycerol + UDPglucose ⇌ H+ + Monoglucosyl-1,2 dianteisopentadecanoylglycerol + UDP  (cytosol)
   Genes: 0000000.0.peg.1124

67. anteisopentadecanoyl-UDP-glucosyltransferase (diglucosyl)
   Monoglucosyl-1,2 dianteisopentadecanoylglycerol + UDPglucose ⇌ Diglucosyl-1,2 dianteisopentadecanoylglycerol + H+ + UDP  (cytosol)
   Genes: 0000000.0.peg.1124

68. Glycerophosphodiester phosphodiesterase (Glycerophosphocholine), EC 3.1.4.46
   sn-Glycero-3-phosphocholine + H2O → Choline + Glycerol 3-phosphate + H+  (cytosol)
   Genes: 0000000.0.peg.1793

69. glycerol-3-phosphate acyltransferase (C12:0), EC 2.3.1.15
   Dodecanoyl-ACP (n-C12:0ACP) + Glycerol 3-phosphate → 1-acyl-sn-glycerol 3-phosphate(2-) + acyl carrier protein  (cytosol)
   Genes: (0000000.0.peg.1123 and 0000000.0.peg.3052) or (0000000.0.peg.3052 and 0000000.0.peg.3505)

70. 1-tetradecanoyl-sn-glycerol 3-phosphate O-acyltransferase (n-C12:0), EC 2.3.1.51
   1-acyl-sn-glycerol 3-phosphate(2-) + Dodecanoyl-ACP (n-C12:0ACP) → acyl carrier protein + 1,2-didodecanoyl-sn-glycerol 3-phosphate  (cytosol)
   Genes: 0000000.0.peg.1116 or 0000000.0.peg.2895

71. CDP-diacylglycerol synthetase (n-C12:0), EC 2.7.7.41
   CTP + H+ + 1,2-didodecanoyl-sn-glycerol 3-phosphate → CDP-1,2-didodecanoylglycerol + Diphosphate  (cytosol)
   Genes: 0000000.0.peg.3369

72. Phosphatidylglycerol synthase (n-C12:0), EC 2.7.8.5
   CDP-1,2-didodecanoylglycerol + Glycerol 3-phosphate → CMP + H+ + Phosphatidylglycerophosphate (didodecanoyl, n-C12:0)  (cytosol)
   Genes: 0000000.0.peg.829

73. phosphatidylglycerol phosphate phosphatase (n-C14:0), EC 3.1.3.27
   H2O + Phosphatidylglycerophosphate (didodecanoyl, n-C12:0) → Phosphatidylglycerol (didodecanoyl, n-C12:0) + phosphate  (cytosol)
   Genes: 0000000.0.peg.692

74. Lysophospholipase L1 (2-acylglycerophosphotidate, n-C12:0), EC 3.1.1.5
   1-acyl-sn-glycerol 3-phosphate(2-) + H2O → laurate + Glycerol 3-phosphate + H+  (cytosol)
   Genes: 0000000.0.peg.1792 or 0000000.0.peg.381

75. glycerol-3-phosphate acyltransferase (C14:0), EC 2.3.1.15
   Glycerol 3-phosphate + Myristoyl-ACP (n-C14:0ACP) → 1-tetradecanoyl-sn-glycerol 3-phosphate + acyl carrier protein  (cytosol)
   Genes: (0000000.0.peg.1123 and 0000000.0.peg.3052) or (0000000.0.peg.3052 and 0000000.0.peg.3505)

76. 1-tetradecanoyl-sn-glycerol 3-phosphate O-acyltransferase (n-C14:0), EC 2.3.1.51
   1-tetradecanoyl-sn-glycerol 3-phosphate + Myristoyl-ACP (n-C14:0ACP) → acyl carrier protein + 1,2-ditetradecanoyl-sn-glycerol 3-phosphate  (cytosol)
   Genes: 0000000.0.peg.1116 or 0000000.0.peg.2895

77. Lysophospholipase L1 (2-acylglycerophosphotidate, n-C14:0), EC 3.1.1.5
   1-tetradecanoyl-sn-glycerol 3-phosphate + H2O → Glycerol 3-phosphate + H+ + tetradecanoate (n-C14:0)  (cytosol)
   Genes: 0000000.0.peg.1792 or 0000000.0.peg.381

78. glycerol-3-phosphate acyltransferase (C14:1), EC 2.3.1.15
   Glycerol 3-phosphate + cis-tetradec-7-enoyl-[acyl-carrier protein] (n-C14:1) → 1-tetradec-7-enoyl-sn-glycerol 3-phosphate + acyl carrier protein  (cytosol)
   Genes: (0000000.0.peg.1123 and 0000000.0.peg.3052) or (0000000.0.peg.3052 and 0000000.0.peg.3505)

79. 1-tetradec-7-enoyl-sn-glycerol 3-phosphate O-acyltransferase (n-C14:1), EC 2.3.1.51
   1-tetradec-7-enoyl-sn-glycerol 3-phosphate + cis-tetradec-7-enoyl-[acyl-carrier protein] (n-C14:1) → acyl carrier protein + 1,2-ditetradec-7-enoyl-sn-glycerol 3-phosphate  (cytosol)
   Genes: 0000000.0.peg.1116 or 0000000.0.peg.2895

80. CDP-diacylglycerol synthetase (n-C14:1), EC 2.7.7.41
   CTP + H+ + 1,2-ditetradec-7-enoyl-sn-glycerol 3-phosphate → CDP-1,2-ditetradec-7-enoylglycerol + Diphosphate  (cytosol)
   Genes: 0000000.0.peg.3369

81. Phosphatidylglycerol synthase (n-C14:1), EC 2.7.8.5
   CDP-1,2-ditetradec-7-enoylglycerol + Glycerol 3-phosphate → CMP + H+ + Phosphatidylglycerophosphate (ditetradec-7-enoyl, n-C14:1)  (cytosol)
   Genes: 0000000.0.peg.829

82. phosphatidylglycerol phosphate phosphatase (n-C14:1), EC 3.1.3.27
   H2O + Phosphatidylglycerophosphate (ditetradec-7-enoyl, n-C14:1) → Phosphatidylglycerol (ditetradec-7-enoyl, n-C14:1) + phosphate  (cytosol)
   Genes: 0000000.0.peg.692

83. Lysophospholipase L1 (2-acylglycerophosphotidate, n-C14:1), EC 3.1.1.5
   1-tetradec-7-enoyl-sn-glycerol 3-phosphate + H2O → Glycerol 3-phosphate + H+ + tetradecenoate (n-C14:1)  (cytosol)
   Genes: 0000000.0.peg.1792 or 0000000.0.peg.381

84. glycerol-3-phosphate acyltransferase (C16:0), EC 2.3.1.15
   Glycerol 3-phosphate + Palmitoyl-ACP (n-C16:0ACP) → 1-hexadecanoyl-sn-glycerol 3-phosphate + acyl carrier protein  (cytosol)
   Genes: (0000000.0.peg.1123 and 0000000.0.peg.3052) or (0000000.0.peg.3052 and 0000000.0.peg.3505)

85. 1-hexadecanoyl-sn-glycerol 3-phosphate O-acyltransferase (n-C16:0), EC 2.3.1.51
   1-hexadecanoyl-sn-glycerol 3-phosphate + Palmitoyl-ACP (n-C16:0ACP) → acyl carrier protein + 1,2-dihexadecanoyl-sn-glycerol 3-phosphate  (cytosol)
   Genes: 0000000.0.peg.1116 or 0000000.0.peg.2895

86. Lysophospholipase L1 (2-acylglycerophosphotidate, n-C16:0), EC 3.1.1.5
   1-hexadecanoyl-sn-glycerol 3-phosphate + H2O → Glycerol 3-phosphate + H+ + Hexadecanoate (n-C16:0)  (cytosol)
   Genes: 0000000.0.peg.1792 or 0000000.0.peg.381

87. glycerol-3-phosphate acyltransferase (C16:1), EC 2.3.1.15
   Glycerol 3-phosphate + cis-hexadec-9-enoyl-[acyl-carrier protein] (n-C16:1) → 1-hexadec-9-enoyl-sn-glycerol 3-phosphate + acyl carrier protein  (cytosol)
   Genes: (0000000.0.peg.1123 and 0000000.0.peg.3052) or (0000000.0.peg.3052 and 0000000.0.peg.3505)

88. 1-hexadec-7-enoyl-sn-glycerol 3-phosphate O-acyltransferase (n-C16:1), EC 2.3.1.51
   1-hexadec-9-enoyl-sn-glycerol 3-phosphate + cis-hexadec-9-enoyl-[acyl-carrier protein] (n-C16:1) → acyl carrier protein + 1,2-dihexadec-9-enoyl-sn-glycerol 3-phosphate  (cytosol)
   Genes: 0000000.0.peg.1116 or 0000000.0.peg.2895

89. CDP-diacylglycerol synthetase (n-C16:1), EC 2.7.7.41
   CTP + H+ + 1,2-dihexadec-9-enoyl-sn-glycerol 3-phosphate → CDP-1,2-dihexadec-9-enoylglycerol + Diphosphate  (cytosol)
   Genes: 0000000.0.peg.3369

90. Phosphatidylglycerol synthase (n-C16:1), EC 2.7.8.5
   CDP-1,2-dihexadec-9-enoylglycerol + Glycerol 3-phosphate → CMP + H+ + Phosphatidylglycerophosphate (dihexadec-9-enoyl, n-C16:1)  (cytosol)
   Genes: 0000000.0.peg.829

91. phosphatidylglycerol phosphate phosphatase (n-C16:1), EC 3.1.3.27
   H2O + Phosphatidylglycerophosphate (dihexadec-9-enoyl, n-C16:1) → Phosphatidylglycerol (dihexadec-9-enoyl, n-C16:1) + phosphate  (cytosol)
   Genes: 0000000.0.peg.692

92. Lysophospholipase L1 (2-acylglycerophosphotidate, n-C16:1), EC 3.1.1.5
   1-hexadec-9-enoyl-sn-glycerol 3-phosphate + H2O → Glycerol 3-phosphate + H+ + Hexadecenoate (n-C16:1)  (cytosol)
   Genes: 0000000.0.peg.1792 or 0000000.0.peg.381

93. glycerol-3-phosphate acyltransferase (C18:0), EC 2.3.1.15
   Glycerol 3-phosphate + Octadecanoyl-ACP (n-C18:0ACP) → 1-octadecanoyl-sn-glycerol 3-phosphate + acyl carrier protein  (cytosol)
   Genes: (0000000.0.peg.1123 and 0000000.0.peg.3052) or (0000000.0.peg.3052 and 0000000.0.peg.3505)

94. 1-octadecanoyl-sn-glycerol 3-phosphate O-acyltransferase (n-C18:0), EC 2.3.1.51
   1-octadecanoyl-sn-glycerol 3-phosphate + Octadecanoyl-ACP (n-C18:0ACP) → acyl carrier protein + 1,2-dioctadecanoyl-sn-glycerol 3-phosphate  (cytosol)
   Genes: 0000000.0.peg.1116 or 0000000.0.peg.2895

95. Lysophospholipase L1 (2-acylglycerophosphotidate, n-C18:0), EC 3.1.1.5
   1-octadecanoyl-sn-glycerol 3-phosphate + H2O → Glycerol 3-phosphate + H+ + octadecanoate (n-C18:0)  (cytosol)
   Genes: 0000000.0.peg.1792 or 0000000.0.peg.381

96. glycerol-3-phosphate acyltransferase (C18:1), EC 2.3.1.15
   Glycerol 3-phosphate + cis-octadec-11-enoyl-[acyl-carrier protein] (n-C18:1) → 1-octadec-11-enoyl-sn-glycerol 3-phosphate + acyl carrier protein  (cytosol)
   Genes: (0000000.0.peg.1123 and 0000000.0.peg.3052) or (0000000.0.peg.3052 and 0000000.0.peg.3505)

97. 1-octadec-7-enoyl-sn-glycerol 3-phosphate O-acyltransferase (n-C18:1), EC 2.3.1.51
   1-octadec-11-enoyl-sn-glycerol 3-phosphate + cis-octadec-11-enoyl-[acyl-carrier protein] (n-C18:1) → acyl carrier protein + 1,2-dioctadec-11-enoyl-sn-glycerol 3-phosphate  (cytosol)
   Genes: 0000000.0.peg.1116 or 0000000.0.peg.2895

98. CDP-diacylglycerol synthetase (n-C18:1), EC 2.7.7.41
   CTP + H+ + 1,2-dioctadec-11-enoyl-sn-glycerol 3-phosphate → CDP-1,2-dioctadec-11-enoylglycerol + Diphosphate  (cytosol)
   Genes: 0000000.0.peg.3369

99. Phosphatidylglycerol synthase (n-C18:1), EC 2.7.8.5
   CDP-1,2-dioctadec-11-enoylglycerol + Glycerol 3-phosphate → CMP + H+ + Phosphatidylglycerophosphate (dioctadec-11-enoyl, n-C18:1)  (cytosol)
   Genes: 0000000.0.peg.829

100. phosphatidylglycerol phosphate phosphatase (n-C18:1), EC 3.1.3.27
   H2O + Phosphatidylglycerophosphate (dioctadec-11-enoyl, n-C18:1) → Phosphatidylglycerol (dioctadec-11-enoyl, n-C18:1) + phosphate  (cytosol)
   Genes: 0000000.0.peg.692

101. Lysophospholipase L1 (2-acylglycerophosphotidate, n-C18:1), EC 3.1.1.5
   1-octadec-11-enoyl-sn-glycerol 3-phosphate + H2O → Glycerol 3-phosphate + H+ + octadecenoate (n-C18:1)  (cytosol)
   Genes: 0000000.0.peg.1792 or 0000000.0.peg.381

102. glycerol-3-phosphate dehydrogenase (NAD), EC 1.1.1.94
   Glycerol 3-phosphate + NAD+ ⇌ Dihydroxyacetone phosphate + H+ + NADH  (cytosol)
   Genes: 0000000.0.peg.3503 and 0000000.0.peg.3504

103. Lysophospholipase L1 (2-acylglycerophosphoethanolamine, n-C12:0), EC 3.1.1.5
   1-Acyl-sn-glycero-3-phosphoethanolamine (n-C12:0) + H2O → laurate + sn-Glycero-3-phosphoethanolamine + H+  (cytosol)
   Genes: 0000000.0.peg.1792 or 0000000.0.peg.381

104. Glycerophosphodiester phosphodiesterase (Glycerophosphoethanolamine), EC 3.1.4.46
   sn-Glycero-3-phosphoethanolamine + H2O → etha + Glycerol 3-phosphate + H+  (cytosol)
   Genes: 0000000.0.peg.1793

105. Lysophospholipase L1 (2-acylglycerophosphoethanolamine, n-C14:0), EC 3.1.1.5
   1-Acyl-sn-glycero-3-phosphoethanolamine (n-C14:0) + H2O → sn-Glycero-3-phosphoethanolamine + H+ + tetradecanoate (n-C14:0)  (cytosol)
   Genes: 0000000.0.peg.1792 or 0000000.0.peg.381

106. Lysophospholipase L1 (2-acylglycerophosphoethanolamine, n-C14:1), EC 3.1.1.5
   1-Acyl-sn-glycero-3-phosphoethanolamine (n-C14:1) + H2O → sn-Glycero-3-phosphoethanolamine + H+ + tetradecenoate (n-C14:1)  (cytosol)
   Genes: 0000000.0.peg.1792 or 0000000.0.peg.381

107. Lysophospholipase L1 (2-acylglycerophosphoethanolamine, n-C16:0), EC 3.1.1.5
   1-Acyl-sn-glycero-3-phosphoethanolamine (n-C16:0) + H2O → sn-Glycero-3-phosphoethanolamine + H+ + Hexadecanoate (n-C16:0)  (cytosol)
   Genes: 0000000.0.peg.1792 or 0000000.0.peg.381

108. Lysophospholipase L1 (2-acylglycerophosphoethanolamine, n-C16:1), EC 3.1.1.5
   1-Acyl-sn-glycero-3-phosphoethanolamine (n-C16:1) + H2O → sn-Glycero-3-phosphoethanolamine + H+ + Hexadecenoate (n-C16:1)  (cytosol)
   Genes: 0000000.0.peg.1792 or 0000000.0.peg.381

109. Lysophospholipase L1 (2-acylglycerophosphoethanolamine, n-C18:0), EC 3.1.1.5
   1-Acyl-sn-glycero-3-phosphoethanolamine (n-C18:0) + H2O → sn-Glycero-3-phosphoethanolamine + H+ + octadecanoate (n-C18:0)  (cytosol)
   Genes: 0000000.0.peg.1792 or 0000000.0.peg.381

110. Lysophospholipase L1 (2-acylglycerophosphoethanolamine, n-C18:1), EC 3.1.1.5
   1-Acyl-sn-glycero-3-phosphoethanolamine (n-C18:1) + H2O → sn-Glycero-3-phosphoethanolamine + H+ + octadecenoate (n-C18:1)  (cytosol)
   Genes: 0000000.0.peg.1792 or 0000000.0.peg.381

111. Lysophospholipase L1 (2-acylglycerophosphoglycerol, n-C12:0), EC 3.1.1.5
   1-Acyl-sn-glycero-3-phosphoglycerol (n-C12:0) + H2O → laurate + Glycerophosphoglycerol + H+  (cytosol)
   Genes: 0000000.0.peg.1792 or 0000000.0.peg.381

112. Glycerophosphodiester phosphodiesterase (Glycerophosphoglycerol), EC 3.1.4.46
   Glycerophosphoglycerol + H2O → Glycerol 3-phosphate + Glycerol + H+  (cytosol)
   Genes: 0000000.0.peg.1793

113. Lysophospholipase L1 (2-acylglycerophosphoglycerol, n-C14:0), EC 3.1.1.5
   1-Acyl-sn-glycero-3-phosphoglycerol (n-C14:0) + H2O → Glycerophosphoglycerol + H+ + tetradecanoate (n-C14:0)  (cytosol)
   Genes: 0000000.0.peg.1792 or 0000000.0.peg.381

114. Lysophospholipase L1 (2-acylglycerophosphoglycerol, n-C14:1), EC 3.1.1.5
   1-Acyl-sn-glycero-3-phosphoglycerol (n-C14:1) + H2O → Glycerophosphoglycerol + H+ + tetradecenoate (n-C14:1)  (cytosol)
   Genes: 0000000.0.peg.1792 or 0000000.0.peg.381

115. Lysophospholipase L1 (2-acylglycerophosphoglycerol, n-C16:0), EC 3.1.1.5
   1-Acyl-sn-glycero-3-phosphoglycerol (n-C16:0) + H2O → Glycerophosphoglycerol + H+ + Hexadecanoate (n-C16:0)  (cytosol)
   Genes: 0000000.0.peg.1792 or 0000000.0.peg.381

116. Lysophospholipase L1 (2-acylglycerophosphoglycerol, n-C16:1), EC 3.1.1.5
   1-Acyl-sn-glycero-3-phosphoglycerol (n-C16:1) + H2O → Glycerophosphoglycerol + H+ + Hexadecenoate (n-C16:1)  (cytosol)
   Genes: 0000000.0.peg.1792 or 0000000.0.peg.381

117. Lysophospholipase L1 (2-acylglycerophosphoglycerol, n-C18:0), EC 3.1.1.5
   1-Acyl-sn-glycero-3-phosphoglycerol (n-C18:0) + H2O → Glycerophosphoglycerol + H+ + octadecanoate (n-C18:0)  (cytosol)
   Genes: 0000000.0.peg.1792 or 0000000.0.peg.381

118. Lysophospholipase L1 (2-acylglycerophosphoglycerol, n-C18:1), EC 3.1.1.5
   1-Acyl-sn-glycero-3-phosphoglycerol (n-C18:1) + H2O → Glycerophosphoglycerol + H+ + octadecenoate (n-C18:1)  (cytosol)
   Genes: 0000000.0.peg.1792 or 0000000.0.peg.381

119. Lysophospholipase L2 (2-acylglycerophosphotidate, n-C12:0), EC 3.1.1.5
   2-dodecanoyl-sn-glycerol 3-phosphate + H2O → laurate + Glycerol 3-phosphate + 2 H+  (cytosol)
   Genes: 0000000.0.peg.1792 or 0000000.0.peg.381

120. Lysophospholipase L2 (2-acylglycerophosphotidate, n-C14:0), EC 3.1.1.5
   2-tetradecanoyl-sn-glycerol 3-phosphate + H2O → Glycerol 3-phosphate + 2 H+ + tetradecanoate (n-C14:0)  (cytosol)
   Genes: 0000000.0.peg.1792 or 0000000.0.peg.381

121. Lysophospholipase L2 (2-acylglycerophosphotidate, n-C14:1), EC 3.1.1.5
   2-tetradec-7-enoyl-sn-glycerol 3-phosphate + H2O → Glycerol 3-phosphate + 2 H+ + tetradecenoate (n-C14:1)  (cytosol)
   Genes: 0000000.0.peg.1792 or 0000000.0.peg.381

122. Lysophospholipase L2 (2-acylglycerophosphotidate, n-C16:0), EC 3.1.1.5
   2-hexadecanoyl-sn-glycerol 3-phosphate + H2O → Glycerol 3-phosphate + 2 H+ + Hexadecanoate (n-C16:0)  (cytosol)
   Genes: 0000000.0.peg.1792 or 0000000.0.peg.381

123. Lysophospholipase L2 (2-acylglycerophosphotidate, n-C16:1), EC 3.1.1.5
   2-hexadec-9-enoyl-sn-glycerol 3-phosphate + H2O → Glycerol 3-phosphate + 2 H+ + Hexadecenoate (n-C16:1)  (cytosol)
   Genes: 0000000.0.peg.1792 or 0000000.0.peg.381

124. Lysophospholipase L2 (2-acylglycerophosphotidate, n-C18:0), EC 3.1.1.5
   2-octadecanoyl-sn-glycerol 3-phosphate + H2O → Glycerol 3-phosphate + 2 H+ + octadecanoate (n-C18:0)  (cytosol)
   Genes: 0000000.0.peg.1792 or 0000000.0.peg.381

125. Lysophospholipase L2 (2-acylglycerophosphotidate, n-C18:1), EC 3.1.1.5
   2-octadec-11-enoyl-sn-glycerol 3-phosphate + H2O → Glycerol 3-phosphate + 2 H+ + octadecenoate (n-C18:1)  (cytosol)
   Genes: 0000000.0.peg.1792 or 0000000.0.peg.381

126. Lysophospholipase L2 (2-acylglycerophosphoethanolamine, n-C12:0), EC 3.1.1.5
   2-Acyl-sn-glycero-3-phosphoethanolamine (n-C12:0) + H2O → laurate + sn-Glycero-3-phosphoethanolamine + H+  (cytosol)
   Genes: 0000000.0.peg.1792 or 0000000.0.peg.381

127. Lysophospholipase L2 (2-acylglycerophosphoethanolamine, n-C14:0), EC 3.1.1.5
   2-Acyl-sn-glycero-3-phosphoethanolamine (n-C14:0) + H2O → sn-Glycero-3-phosphoethanolamine + H+ + tetradecanoate (n-C14:0)  (cytosol)
   Genes: 0000000.0.peg.1792 or 0000000.0.peg.381

128. Lysophospholipase L2 (2-acylglycerophosphoethanolamine, n-C14:1), EC 3.1.1.5
   2-Acyl-sn-glycero-3-phosphoethanolamine (n-C14:1) + H2O → sn-Glycero-3-phosphoethanolamine + H+ + tetradecenoate (n-C14:1)  (cytosol)
   Genes: 0000000.0.peg.1792 or 0000000.0.peg.381

129. Lysophospholipase L2 (2-acylglycerophosphoethanolamine, n-C16:0), EC 3.1.1.5
   2-Acyl-sn-glycero-3-phosphoethanolamine (n-C16:0) + H2O → sn-Glycero-3-phosphoethanolamine + H+ + Hexadecanoate (n-C16:0)  (cytosol)
   Genes: 0000000.0.peg.1792 or 0000000.0.peg.381

130. Lysophospholipase L2 (2-acylglycerophosphoethanolamine, n-C16:1), EC 3.1.1.5
   2-Acyl-sn-glycero-3-phosphoethanolamine (n-C16:1) + H2O → sn-Glycero-3-phosphoethanolamine + H+ + Hexadecenoate (n-C16:1)  (cytosol)
   Genes: 0000000.0.peg.1792 or 0000000.0.peg.381

131. Lysophospholipase L2 (2-acylglycerophosphoethanolamine, n-C18:0), EC 3.1.1.5
   2-Acyl-sn-glycero-3-phosphoethanolamine (n-C18:0) + H2O → sn-Glycero-3-phosphoethanolamine + H+ + octadecanoate (n-C18:0)  (cytosol)
   Genes: 0000000.0.peg.1792 or 0000000.0.peg.381

132. Lysophospholipase L2 (2-acylglycerophosphoethanolamine, n-C18:1), EC 3.1.1.5
   2-Acyl-sn-glycero-3-phosphoethanolamine (n-C18:1) + H2O → sn-Glycero-3-phosphoethanolamine + H+ + octadecenoate (n-C18:1)  (cytosol)
   Genes: 0000000.0.peg.1792 or 0000000.0.peg.381

133. Lysophospholipase L2 (2-acylglycerophosphoglycerol, n-C12:0), EC 3.1.1.5
   2-Acyl-sn-glycero-3-phosphoglycerol (n-C12:0) + H2O → laurate + Glycerophosphoglycerol + H+  (cytosol)
   Genes: 0000000.0.peg.1792 or 0000000.0.peg.381

134. Lysophospholipase L2 (2-acylglycerophosphoglycerol, n-C14:0), EC 3.1.1.5
   2-Acyl-sn-glycero-3-phosphoglycerol (n-C14:0) + H2O → Glycerophosphoglycerol + H+ + tetradecanoate (n-C14:0)  (cytosol)
   Genes: 0000000.0.peg.1792 or 0000000.0.peg.381

135. Lysophospholipase L2 (2-acylglycerophosphoglycerol, n-C14:1), EC 3.1.1.5
   2-Acyl-sn-glycero-3-phosphoglycerol (n-C14:1) + H2O → Glycerophosphoglycerol + H+ + tetradecenoate (n-C14:1)  (cytosol)
   Genes: 0000000.0.peg.1792 or 0000000.0.peg.381

136. Lysophospholipase L2 (2-acylglycerophosphoglycerol, n-C16:0), EC 3.1.1.5
   2-Acyl-sn-glycero-3-phosphoglycerol (n-C16:0) + H2O → Glycerophosphoglycerol + H+ + Hexadecanoate (n-C16:0)  (cytosol)
   Genes: 0000000.0.peg.1792 or 0000000.0.peg.381

137. Lysophospholipase L2 (2-acylglycerophosphoglycerol, n-C16:1), EC 3.1.1.5
   2-Acyl-sn-glycero-3-phosphoglycerol (n-C16:1) + H2O → Glycerophosphoglycerol + H+ + Hexadecenoate (n-C16:1)  (cytosol)
   Genes: 0000000.0.peg.1792 or 0000000.0.peg.381

138. Lysophospholipase L2 (2-acylglycerophosphoglycerol, n-C18:0), EC 3.1.1.5
   2-Acyl-sn-glycero-3-phosphoglycerol (n-C18:0) + H2O → Glycerophosphoglycerol + H+ + octadecanoate (n-C18:0)  (cytosol)
   Genes: 0000000.0.peg.1792 or 0000000.0.peg.381

139. Lysophospholipase L2 (2-acylglycerophosphoglycerol, n-C18:1), EC 3.1.1.5
   2-Acyl-sn-glycero-3-phosphoglycerol (n-C18:1) + H2O → Glycerophosphoglycerol + H+ + octadecenoate (n-C18:1)  (cytosol)
   Genes: 0000000.0.peg.1792 or 0000000.0.peg.381